A KEGG organism pathway
Organism: Shigella flexneri 301 (serotype 2a) (Prokaryotes > Bacteria > Enterobacteria > Shigella)
Genes are placed on KEGG's reference pathway by orthology. The organism may not use every step.

## Reactions
- L-Aspartate => 4-Phospho-L-aspartate. ATP + L-Aspartate <=> ADP + 4-Phospho-L-aspartate (R00480, EC 2.7.2.4). Catalysed by aspartate kinase: lysC (SF4181); bifunctional aspartokinase / homoserine dehydrogenase 1: thrA (SF0002); bifunctional aspartokinase / homoserine dehydrogenase 2: metL (SF4018).
- Sulfate => Adenylyl sulfate. ATP + Sulfate <=> Diphosphate + Adenylyl sulfate (R00529, EC 2.7.7.4). Catalysed by sulfate adenylyltransferase subunit 1: cysN (SF2774); sulfate adenylyltransferase subunit 2: cysD (SF2775).
- Pyruvate + L-Aspartate 4-semialdehyde => (2S,4S)-4-Hydroxy-2,3,4,5-tetrahydrodipicolinate. L-Aspartate 4-semialdehyde + Pyruvate <=> (2S,4S)-4-Hydroxy-2,3,4,5-tetrahydrodipicolinate + H2O (R10147, EC 4.3.3.7). Catalysed by 4-hydroxy-tetrahydrodipicolinate synthase: dapA (SF2521).
- (2S,4S)-4-Hydroxy-2,3,4,5-tetrahydrodipicolinate => 2,3,4,5-Tetrahydrodipicolinate. 2,3,4,5-Tetrahydrodipicolinate + NAD+ + H2O <=> (2S,4S)-4-Hydroxy-2,3,4,5-tetrahydrodipicolinate + NADH + H+ (R04198, EC 1.17.1.8). Catalysed by 4-hydroxy-tetrahydrodipicolinate reductase: dapB (SF0028).
- (2S,4S)-4-Hydroxy-2,3,4,5-tetrahydrodipicolinate => 2,3,4,5-Tetrahydrodipicolinate. 2,3,4,5-Tetrahydrodipicolinate + NADP+ + H2O <=> (2S,4S)-4-Hydroxy-2,3,4,5-tetrahydrodipicolinate + NADPH + H+ (R04199, EC 1.17.1.8). Catalysed by 4-hydroxy-tetrahydrodipicolinate reductase: dapB.

## Other genes on the map
- asd (SF3456): aspartate-semialdehyde dehydrogenase [K00133; EC 1.2.1.11]

Name of this pathway: Monobactam biosynthesis - Shigella flexneri 301 (serotype 2a)
KEGG pathway sfl00261
Class: Metabolism > Biosynthesis of other secondary metabolites
